AGORA2 Staphylococcus aureus M1064: Fructose and mannose metabolism
Organism: Staphylococcus aureus M1064
6 reactions and 6 genes.

reaction | equation | compartment | EC | gene rule | PMID
D-Fructose 1-Phosphate D-Glyceraldehyde-3-Phosphate-Lyase | D-Fructose 1-phosphate ⇌ Dihydroxyacetone phosphate + D-Glyceraldehyde | cytosol | 4.1.2.13 | U5K_RS18190 | -
Hexokinase (D-Mannose:ATP) | ATP + D-Mannose → ADP + H+ + D-Mannose 6-phosphate | cytosol | 2.7.1.1, 2.7.1.7 | - | -
Mannose-6-Phosphate Isomerase | D-Mannose 6-phosphate ⇌ D-Fructose 6-phosphate | cytosol | 5.3.1.8 | U5K_RS05980 or U5K_RS18290 | -
mannitol-1-phosphate 5-dehydrogenase | D-Mannitol 1-phosphate + NAD+ ⇌ D-Fructose 6-phosphate + H+ + NADH | cytosol | 1.1.1.17 | U5K_RS18365 | -
Phosphomannomutase | D-Mannose 1-phosphate ⇌ D-Mannose 6-phosphate | cytosol | 5.4.2.8 | U5K_RS05125 | -
Hexokinase (D-Fructose:ATP) | ATP + D-Fructose → ADP + D-Fructose 6-phosphate + H+ | cytosol | 2.7.1.1, 2.7.1.4 | U5K_RS17700 | -

Genes: U5K_RS18190, U5K_RS17700, U5K_RS18365, U5K_RS05980, U5K_RS18290, U5K_RS05125